One subsystem of model_modified (SysBioChalmers/EnzymeConstrained_humanModels), a genome-scale metabolic model of Homo sapiens: 8 reactions and 7 genes.

- L-carnitine [cytosol] + malonyl-carnitin [peroxisome] <-> L-carnitine [peroxisome] + malonyl-carnitin [cytosol]. HMR_3027, no gene assigned. PMID 14598172, 18406340, 6361812, 8132483, 1735445, 1988962, 2351134, 2355017, 7892212.
- CoA + malonyl-carnitin <-> L-carnitine + malonyl-CoA in the peroxisome. HMR_3028 (EC 2.3.1.21), encoded by CPT1A or CPT1C or CPT1B. PMID 1735445, 1988962, 2355017, 6361812, 7892212.
- L-carnitine [cytosol] + O-acetylcarnitine [peroxisome] <-> L-carnitine [peroxisome] + O-acetylcarnitine [cytosol]. HMR_3029, encoded by CRAT. PMID 14598172, 1735445, 18406340, 1988962, 2351134, 2355017, 6361812, 7892212, 8132483.
- CoA + O-acetylcarnitine <-> acetyl-CoA + L-carnitine in the peroxisome. HMR_3030 (EC 2.3.1.7), encoded by CRAT. PMID 2351134, 12562770, 14598172, 6361812, 8132483.
- L-carnitine [cytosol] + L-octanoylcarnitine [peroxisome] <-> L-carnitine [peroxisome] + L-octanoylcarnitine [cytosol]. HMR_3033, encoded by SLC25A20 or SLC25A29. PMID 14598172, 18406340, 6361812, 8132483, 1735445, 1988962, 2351134, 2355017, 7892212.
- CoA + L-octanoylcarnitine <-> L-carnitine + octanoyl-CoA in the peroxisome. HMR_3034 (EC 2.3.1.137), encoded by CROT. PMID 1735445, 1988962, 2355017, 6361812, 7892212.
- L-carnitine [cytosol] + O-propanoylcarnitine [peroxisome] <-> L-carnitine [peroxisome] + O-propanoylcarnitine [cytosol]. HMR_3035, encoded by SLC25A20 or SLC25A29.
- CoA + O-propanoylcarnitine <-> L-carnitine + propanoyl-CoA in the peroxisome. HMR_3037 (EC 2.3.1.137), encoded by CRAT. PMID 2351134, 12562770.

Genes: CPT1A, CPT1C, CPT1B, CRAT, SLC25A20, SLC25A29, CROT

Subsystem: Carnitine shuttle (peroxisomal)